Pathway: Arginine and proline metabolism - Rhodococcus pyridinivorans TG9
KEGG pathway rby00330
Organism: Rhodococcus pyridinivorans TG9 (Prokaryotes > Bacteria > Actinomycetota > Rhodococcus)
Projected from a reference pathway through KEGG orthologs, so not all of it need apply to this organism.
Class: Metabolism > Amino acid metabolism

Proline biosynthesis, glutamate => proline (module M00015, complete in this genome):
1) L-Glutamate => L-Glutamyl 5-phosphate. ATP + L-Glutamate <=> ADP + L-Glutamyl 5-phosphate (R00239, EC 2.7.2.11). Catalysed by glutamate 5-kinase: CEJ39_11405.
2) L-Glutamyl 5-phosphate => L-Glutamate 5-semialdehyde. L-Glutamate 5-semialdehyde + Orthophosphate + NADP+ <=> L-Glutamyl 5-phosphate + NADPH + H+ (R03313, EC 1.2.1.41). Catalysed by glutamate-5-semialdehyde dehydrogenase: CEJ39_17535.
3) L-Glutamate 5-semialdehyde <=> (S)-1-Pyrroline-5-carboxylate. L-Glutamate 5-semialdehyde <=> (S)-1-Pyrroline-5-carboxylate + H2O (R03314). Non-enzymatic.
4) (S)-1-Pyrroline-5-carboxylate <=> L-Proline. L-Proline + NADP+ <=> (S)-1-Pyrroline-5-carboxylate + NADPH + H+ (R01251, EC 1.5.1.2). Catalysed by pyrroline-5-carboxylate reductase: CEJ39_20285.

Proline degradation, proline => glutamate (module M00970, complete in this genome):
1) L-Proline => (S)-1-Pyrroline-5-carboxylate. L-Proline + Quinone <=> (S)-1-Pyrroline-5-carboxylate + Hydroquinone (R01253, EC 1.5.5.2). Catalysed by RHH-type transcriptional regulator, proline utilization regulon repressor / proline dehydrogenase / delta 1-pyrroline-5-carboxylate dehydrogenase: CEJ39_22305.
2) (S)-1-Pyrroline-5-carboxylate <=> L-Glutamate 5-semialdehyde. L-Glutamate 5-semialdehyde <=> (S)-1-Pyrroline-5-carboxylate + H2O (R03314). Non-enzymatic.
3) L-Glutamate 5-semialdehyde => L-Glutamate. L-Glutamate 5-semialdehyde + NADP+ + H2O <=> L-Glutamate + NADPH + H+ (R13148, EC 1.2.1.88). Catalysed by RHH-type transcriptional regulator, proline utilization regulon repressor / proline dehydrogenase / delta 1-pyrroline-5-carboxylate dehydrogenase: CEJ39_22305.

Further reactions:
N4-Acetylaminobutanal => 4-Acetamidobutanoate. N4-Acetylaminobutanal + NAD+ + H2O <=> 4-Acetamidobutanoate + NADH + H+ (R05050, EC 1.2.1.3). Catalysed by aldehyde dehydrogenase (NAD+): CEJ39_06595, CEJ39_10155, CEJ39_22480.
(S)-1-Pyrroline-5-carboxylate <=> L-Proline. L-Proline + NAD+ <=> (S)-1-Pyrroline-5-carboxylate + NADH + H+ (R01248, EC 1.5.1.2). Catalysed by pyrroline-5-carboxylate reductase: CEJ39_20285.
4-Guanidinobutanamide => 4-Guanidinobutanoate. 4-Guanidinobutanamide + H2O <=> 4-Guanidinobutanoate + Ammonia (R03180, EC 3.5.1.4). Catalysed by amidase: CEJ39_23320, CEJ39_17315.
4-Aminobutyraldehyde => 4-Aminobutanoate. 4-Aminobutyraldehyde + NADP+ + H2O <=> 4-Aminobutanoate + NADPH + H+ (R01986, EC 1.2.1.3). Catalysed by aldehyde dehydrogenase (NAD+): CEJ39_06595, CEJ39_10155, CEJ39_22480.
4-Aminobutyraldehyde => 4-Aminobutanoate. 4-Aminobutyraldehyde + NAD+ + H2O <=> 4-Aminobutanoate + NADH + H+ (R02549, EC 1.2.1.3). Catalysed by aldehyde dehydrogenase (NAD+): CEJ39_06595, CEJ39_10155, CEJ39_22480.
Putrescine => 4-Aminobutyraldehyde. Putrescine + Pyruvate <=> 4-Aminobutyraldehyde + L-Alanine (R08714, EC 2.6.1.113). Catalysed by putrescine---pyruvate transaminase: CEJ39_12400.
N-Methylhydantoin <=> N-Carbamoylsarcosine. ATP + N-Methylhydantoin + 2 H2O <=> ADP + Orthophosphate + N-Carbamoylsarcosine (R03187, EC 3.5.2.14). Catalysed by N-methylhydantoinase A: CEJ39_23280; N-methylhydantoinase B: CEJ39_23275.
L-Glutamate 5-semialdehyde => L-Glutamate. L-Glutamate 5-semialdehyde + NAD+ + H2O <=> L-Glutamate + NADH + H+ (R00245, EC 1.2.1.88). Catalysed by RHH-type transcriptional regulator, proline utilization regulon repressor / proline dehydrogenase / delta 1-pyrroline-5-carboxylate dehydrogenase: CEJ39_22305.
(S)-1-Pyrroline-5-carboxylate => L-Glutamate. (S)-1-Pyrroline-5-carboxylate + NAD+ + 2 H2O <=> L-Glutamate + NADH + H+ (R00707, EC 1.2.1.88). Catalysed by RHH-type transcriptional regulator, proline utilization regulon repressor / proline dehydrogenase / delta 1-pyrroline-5-carboxylate dehydrogenase: CEJ39_22305.
L-1-Pyrroline-3-hydroxy-5-carboxylate => Hydroxyproline. Hydroxyproline + NAD+ <=> L-1-Pyrroline-3-hydroxy-5-carboxylate + NADH + H+ (R03291, EC 1.5.1.2). Catalysed by pyrroline-5-carboxylate reductase: CEJ39_20285.
L-1-Pyrroline-3-hydroxy-5-carboxylate => Hydroxyproline. Hydroxyproline + NADP+ <=> L-1-Pyrroline-3-hydroxy-5-carboxylate + NADPH + H+ (R03293, EC 1.5.1.2). Catalysed by pyrroline-5-carboxylate reductase: CEJ39_20285.
L-4-Hydroxyglutamate semialdehyde => L-erythro-4-Hydroxyglutamate. L-erythro-4-Hydroxyglutamate + NADH + H+ <=> L-4-Hydroxyglutamate semialdehyde + NAD+ + H2O (R05051, EC 1.2.1.88). Catalysed by RHH-type transcriptional regulator, proline utilization regulon repressor / proline dehydrogenase / delta 1-pyrroline-5-carboxylate dehydrogenase: CEJ39_22305.
L-1-Pyrroline-3-hydroxy-5-carboxylate => L-erythro-4-Hydroxyglutamate. L-1-Pyrroline-3-hydroxy-5-carboxylate + NAD+ + 2 H2O <=> L-erythro-4-Hydroxyglutamate + NADH + H+ (R04444, EC 1.2.1.88). Catalysed by RHH-type transcriptional regulator, proline utilization regulon repressor / proline dehydrogenase / delta 1-pyrroline-5-carboxylate dehydrogenase: CEJ39_22305.
L-1-Pyrroline-3-hydroxy-5-carboxylate => L-erythro-4-Hydroxyglutamate. L-1-Pyrroline-3-hydroxy-5-carboxylate + NADP+ + 2 H2O <=> L-erythro-4-Hydroxyglutamate + NADPH + H+ (R04445, EC 1.2.1.88). Catalysed by RHH-type transcriptional regulator, proline utilization regulon repressor / proline dehydrogenase / delta 1-pyrroline-5-carboxylate dehydrogenase: CEJ39_22305.
Peptide => L-Proline. Peptide + H2O <=> L-Proline + Peptide (R00135, EC 3.4.11.5). Catalysed by proline iminopeptidase: pip (CEJ39_16760).

Modules complete in this genome:
Proline biosynthesis, glutamate => proline (M00015)
Proline degradation, proline => glutamate (M00970)
